AGORA2 Bifidobacterium longum subsp longum 1 6B: Transport, extracellular (part 1 of 3)
Organism: Bifidobacterium longum subsp longum 1 6B
489 reactions and 81 genes.

- (S)-propane-1,2-diol [extracellular space] <-> (S)-propane-1,2-diol [cytosol]. S-Propane-1,2-diol facilitated transport, no gene assigned.
- 1-hydroxy S-ibuprofen-glucuronide [extracellular space] + H+ [extracellular space] -> 1-hydroxy S-ibuprofen-glucuronide [cytosol] + H+ [cytosol]. Glucuronate transport in via proton symport (in),1-hydroxy S-ibuprofen-glucuronide, no gene assigned.
- 1-hydroxy S-ibuprofen [cytosol] -> 1-hydroxy S-ibuprofen [extracellular space]. beta-glucuronidase reaction product export,1-hydroxy S-ibuprofen, no gene assigned.
- 1-OH-midazolam-glucuronide [extracellular space] + H+ [extracellular space] -> 1-OH-midazolam-glucuronide [cytosol] + H+ [cytosol]. Glucuronate transport in via proton symport 1-OH-midazolam-glucuronide, no gene assigned.
- 1-OH-midazolam [cytosol] -> 1-OH-midazolam [extracellular space]. beta-glucuronidase reaction product export 1-OH-midazolam, no gene assigned.
- 2-hydroxy-atorvastatin-acyl-glucuronide [extracellular space] + H+ [extracellular space] -> 2-hydroxy-atorvastatin-acyl-glucuronide [cytosol] + H+ [cytosol]. Glucuronate transport in via proton symport 2-hydroxy-atorvastatin-acyl-glucuronide, no gene assigned.
- 2-hydroxy-atorvastatin-acid / ortho-hydroxy-atorvastatin acid [cytosol] -> 2-hydroxy-atorvastatin-acid / ortho-hydroxy-atorvastatin acid [extracellular space]. beta-glucuronidase reaction product export 2-hydroxy-atorvastatin-acid / ortho-hydroxy-atorvastatin acid, no gene assigned.
- 2-hydroxy-atorvastatin-lactone-glucuronide [extracellular space] + H+ [extracellular space] -> 2-hydroxy-atorvastatin-lactone-glucuronide [cytosol] + H+ [cytosol]. Glucuronate transport in via proton symport 2-hydroxy-atorvastatin-lactone-glucuronide, no gene assigned.
- 2-hydroxy-atorvastatin-lactone / ortho-hydroxy-atorvastatin lactone [cytosol] -> 2-hydroxy-atorvastatin-lactone / ortho-hydroxy-atorvastatin lactone [extracellular space]. beta-glucuronidase reaction product export 2-hydroxy-atorvastatin-lactone / ortho-hydroxy-atorvastatin lactone, no gene assigned.
- 2-hydroxy S-ibuprofen-glucuronide [extracellular space] + H+ [extracellular space] -> 2-hydroxy S-ibuprofen-glucuronide [cytosol] + H+ [cytosol]. Glucuronate transport in via proton symport (in),2-hydroxy S-ibuprofen-glucuronide, no gene assigned.
- 2-hydroxy-S-ibuprofen [cytosol] -> 2-hydroxy-S-ibuprofen [extracellular space]. beta-glucuronidase reaction product export,2-hydroxy-S-ibuprofen, no gene assigned.
- 2-Hydroxy Carbamazepine Glucuronide [extracellular space] + H+ [extracellular space] -> 2-Hydroxy Carbamazepine Glucuronide [cytosol] + H+ [cytosol]. Glucuronate transport in via proton symport 2-Hydroxy Carbamazepine Glucuronide, no gene assigned.
- 2-Hydroxycarbamazepine [cytosol] -> 2-Hydroxycarbamazepine [extracellular space]. beta-glucuronidase reaction product export 2-Hydroxycarbamazepine, no gene assigned.
- 2-Hydroxymetronidazole Glucuronide [extracellular space] + H+ [extracellular space] -> 2-Hydroxymetronidazole Glucuronide [cytosol] + H+ [cytosol]. Glucuronate transport in via proton symport 2-Hydroxymetronidazole Glucuronide, no gene assigned.
- 2-Hydroxymetronidazole [cytosol] -> 2-Hydroxymetronidazole [extracellular space]. beta-glucuronidase reaction product export 2-Hydroxymetronidazole, no gene assigned.
- 3-hydroxy S-ibuprofen-glucuronide [extracellular space] + H+ [extracellular space] -> 3-hydroxy S-ibuprofen-glucuronide [cytosol] + H+ [cytosol]. Glucuronate transport in via proton symport (in),3-hydroxy S-ibuprofen-glucuronide, no gene assigned.
- 3-hydroxy S-ibuprofen [cytosol] -> 3-hydroxy S-ibuprofen [extracellular space]. beta-glucuronidase reaction product export,3-hydroxy S-ibuprofen, no gene assigned.
- 3-methoxy-acetaminophen [cytosol] -> 3-methoxy-acetaminophen [extracellular space]. beta-glucuronidase reaction product export 3-methoxy-acetaminophen, no gene assigned.
- 3-Hydroxy Carbamazepine Glucuronide [extracellular space] + H+ [extracellular space] -> 3-Hydroxy Carbamazepine Glucuronide [cytosol] + H+ [cytosol]. Glucuronate transport in via proton symport 3-Hydroxy Carbamazepine Glucuronide, no gene assigned.
- 3-Hydroxycarbamazepine [cytosol] -> 3-Hydroxycarbamazepine [extracellular space]. beta-glucuronidase reaction product export 3-Hydroxycarbamazepine, no gene assigned.
- 3-Hydroxydesloratadine Glucuronide [extracellular space] + H+ [extracellular space] -> 3-Hydroxydesloratadine Glucuronide [cytosol] + H+ [cytosol]. Glucuronate transport in via proton symport 3-Hydroxydesloratadine Glucuronide, no gene assigned.
- 3-Hydroxydesloratadine [cytosol] -> 3-Hydroxydesloratadine [extracellular space]. beta-glucuronidase reaction product export 3-Hydroxydesloratadine, no gene assigned.
- 3-Hydroxy N-Desethylamiodarone Glucuronide (3-Hydroxy_MDEA_Glc) (M15) [extracellular space] + H+ [extracellular space] -> 3-Hydroxy N-Desethylamiodarone Glucuronide (3-Hydroxy_MDEA_Glc) (M15) [cytosol] + H+ [cytosol]. Glucuronate transport in via proton symport 3-Hydroxy N-Desethylamiodarone Glucuronide (3-Hydroxy_MDEA_Glc) (M15), no gene assigned.
- 3-Hydroxy N-Desethylamiodarone (3-Hydroxy_MDEA) (M8) [cytosol] -> 3-Hydroxy N-Desethylamiodarone (3-Hydroxy_MDEA) (M8) [extracellular space]. beta-glucuronidase reaction product export 3-Hydroxy N-Desethylamiodarone (3-Hydroxy_MDEA) (M8), no gene assigned.
- 3-Hydroxymorphinan O-Glucuronide [extracellular space] + H+ [extracellular space] -> 3-Hydroxymorphinan O-Glucuronide [cytosol] + H+ [cytosol]. Glucuronate transport in via proton symport 3-Hydroxymorphinan O-Glucuronide, no gene assigned.
- 3-Hydroxymorphinan [cytosol] -> 3-Hydroxymorphinan [extracellular space]. beta-glucuronidase reaction product export 3-Hydroxymorphinan, no gene assigned.
- 4-Aminobenzoate [extracellular space] + H+ [extracellular space] -> 4-Aminobenzoate [cytosol] + H+ [cytosol]. 4-aminobenzoic acid transport via proton symport, no gene assigned.
- 4-Dehydroxytempol 1-O-Glucuronide [extracellular space] + H+ [extracellular space] -> 4-Dehydroxytempol 1-O-Glucuronide [cytosol] + H+ [cytosol]. Glucuronate transport in via proton symport 4-Dehydroxytempol 1-O-Glucuronide, no gene assigned.
- 4-Dehydroxytempol [cytosol] -> 4-Dehydroxytempol [extracellular space]. beta-glucuronidase reaction product export 4-Dehydroxytempol, no gene assigned.
- 4-OH-midazolam-glucuronide [extracellular space] + H+ [extracellular space] -> 4-OH-midazolam-glucuronide [cytosol] + H+ [cytosol]. Glucuronate transport in via proton symport 4-OH-midazolam-glucuronide, no gene assigned.
- 4-OH-midazolam [cytosol] -> 4-OH-midazolam [extracellular space]. beta-glucuronidase reaction product export 4-OH-midazolam, no gene assigned.
- 4-Hydroxydiclofenac Glucuronide [extracellular space] + H+ [extracellular space] -> 4-Hydroxydiclofenac Glucuronide [cytosol] + H+ [cytosol]. Glucuronate transport in via proton symport 4-Hydroxydiclofenac Glucuronide, no gene assigned.
- 4-Hydroxydiclofenac [cytosol] -> 4-Hydroxydiclofenac [extracellular space]. beta-glucuronidase reaction product export 4-Hydroxydiclofenac, no gene assigned.
- 4-Hydroxybenzyl Ketoprofen Glucuronide [extracellular space] + H+ [extracellular space] -> 4-Hydroxybenzyl Ketoprofen Glucuronide [cytosol] + H+ [cytosol]. Glucuronate transport in via proton symport 4-Hydroxybenzyl Ketoprofen Glucuronide, no gene assigned.
- 4-Hydroxybenzyl Ketoprofen [cytosol] -> 4-Hydroxybenzyl Ketoprofen [extracellular space]. beta-glucuronidase reaction product export 4-Hydroxybenzyl Ketoprofen, no gene assigned.
- 4-Hydroxy Levamisole Glucuronide [extracellular space] + H+ [extracellular space] -> 4-Hydroxy Levamisole Glucuronide [cytosol] + H+ [cytosol]. Glucuronate transport in via proton symport 4-Hydroxy Levamisole Glucuronide, no gene assigned.
- 4-Hydroxy Levamisole (M1) [cytosol] -> 4-Hydroxy Levamisole (M1) [extracellular space]. beta-glucuronidase reaction product export 4-Hydroxy Levamisole (M1), no gene assigned.
- 4-Hydroxymethamphetamine Glucuronide [extracellular space] + H+ [extracellular space] -> 4-Hydroxymethamphetamine Glucuronide [cytosol] + H+ [cytosol]. Glucuronate transport in via proton symport 4-Hydroxymethamphetamine Glucuronide, no gene assigned.
- 4-Hydroxymethamphetamine [cytosol] -> 4-Hydroxymethamphetamine [extracellular space]. beta-glucuronidase reaction product export 4-Hydroxymethamphetamine, no gene assigned.
- 4-Hydroxypropranolol Glucuronide [extracellular space] + H+ [extracellular space] -> 4-Hydroxypropranolol Glucuronide [cytosol] + H+ [cytosol]. Glucuronate transport in via proton symport 4-Hydroxypropranolol Glucuronide, no gene assigned.
- 4-Hydroxypropanolol [cytosol] -> 4-Hydroxypropanolol [extracellular space]. beta-glucuronidase reaction product export 4-Hydroxypropanolol, no gene assigned.
- 4-Hydroxy Triazolam Glucuronide [extracellular space] + H+ [extracellular space] -> 4-Hydroxy Triazolam Glucuronide [cytosol] + H+ [cytosol]. Glucuronate transport in via proton symport 4-Hydroxy Triazolam Glucuronide, no gene assigned.
- 4-Hydroxytriazolam [cytosol] -> 4-Hydroxytriazolam [extracellular space]. beta-glucuronidase reaction product export 4-Hydroxytriazolam, no gene assigned.
- 4-Hydroxyvoriconazole Glucuronide [extracellular space] + H+ [extracellular space] -> 4-Hydroxyvoriconazole Glucuronide [cytosol] + H+ [cytosol]. Glucuronate transport in via proton symport 4-Hydroxyvoriconazole Glucuronide, no gene assigned.
- 4-Hydroxyvoriconazole [cytosol] -> 4-Hydroxyvoriconazole [extracellular space]. beta-glucuronidase reaction product export 4-Hydroxyvoriconazole, no gene assigned.
- 5-Fluorouracil [extracellular space] <-> 5-Fluorouracil [cytosol]. 5-Fluorouracil transport via Faciliated Diffusion, no gene assigned.
- 5-hydroxy-fluvastatin-glucuronide [extracellular space] + H+ [extracellular space] -> 5-hydroxy-fluvastatin-glucuronide [cytosol] + H+ [cytosol]. Glucuronate transport in via proton symport 5-hydroxy-fluvastatin-glucuronide, no gene assigned.
- 5-hydroxy-fluvastatin [cytosol] -> 5-hydroxy-fluvastatin [extracellular space]. beta-glucuronidase reaction product export 5-hydroxy-fluvastatin, no gene assigned.
- 5-Hydroxy-Sulfapyridine-O-Glucuronide [extracellular space] + H+ [extracellular space] -> 5-Hydroxy-Sulfapyridine-O-Glucuronide [cytosol] + H+ [cytosol]. Glucuronate transport in via proton symport 5-Hydroxy-Sulfapyridine-O-Glucuronide, no gene assigned.
- 5-Hydroxy-Sulfapyridine [cytosol] -> 5-Hydroxy-Sulfapyridine [extracellular space]. beta-glucuronidase reaction product export 5-Hydroxy-Sulfapyridine, no gene assigned.
- 6-beta-OH-gliclazide-glucuronide [extracellular space] + H+ [extracellular space] -> 6-beta-OH-gliclazide-glucuronide [cytosol] + H+ [cytosol]. Glucuronate transport in via proton symport 6-beta-OH-gliclazide-glucuronide, no gene assigned.
- 6-beta-OH-gliclazide [cytosol] -> 6-beta-OH-gliclazide [extracellular space]. beta-glucuronidase reaction product export 6-beta-OH-gliclazide, no gene assigned.
- 6-hydroxy-fluvastatin-glucuronide [extracellular space] + H+ [extracellular space] -> 6-hydroxy-fluvastatin-glucuronide [cytosol] + H+ [cytosol]. Glucuronate transport in via proton symport 6-hydroxy-fluvastatin-glucuronide, no gene assigned.
- 6-hydroxy-fluvastatin [cytosol] -> 6-hydroxy-fluvastatin [extracellular space]. beta-glucuronidase reaction product export 6-hydroxy-fluvastatin, no gene assigned.
- 7-beta-OH-gliclazide-glucuronide [extracellular space] + H+ [extracellular space] -> 7-beta-OH-gliclazide-glucuronide [cytosol] + H+ [cytosol]. Glucuronate transport in via proton symport (in),7-beta-OH-gliclazide-glucuronide, no gene assigned.
- 7-beta-OH-gliclazide [cytosol] -> 7-beta-OH-gliclazide [extracellular space]. beta-glucuronidase reaction product export,7-beta-OH-gliclazide, no gene assigned.
- 7-hydroxy-Efavirenz Glucuronide [extracellular space] + H+ [extracellular space] -> 7-hydroxy-Efavirenz Glucuronide [cytosol] + H+ [cytosol]. Glucuronate transport in via proton symport 7-hydroxy-Efavirenz Glucuronide, no gene assigned.
- 7-hydroxy-Efavirenz [cytosol] -> 7-hydroxy-Efavirenz [extracellular space]. beta-glucuronidase reaction product export 7-hydroxy-Efavirenz, no gene assigned.
- 8,14-Dihydroxyefavirenz Glucuronide [extracellular space] + H+ [extracellular space] -> 8,14-Dihydroxyefavirenz Glucuronide [cytosol] + H+ [cytosol]. Glucuronate transport in via proton symport 8 14-Dihydroxyefavirenz Glucuronide, no gene assigned.
- 8,14-Dihydroxyefavirenz [cytosol] -> 8,14-Dihydroxyefavirenz [extracellular space]. beta-glucuronidase reaction product export 8 14-Dihydroxyefavirenz, no gene assigned.
- 8-hydroxy-Efavirenz Glucuronide [extracellular space] + H+ [extracellular space] -> 8-hydroxy-Efavirenz Glucuronide [cytosol] + H+ [cytosol]. Glucuronate transport in via proton symport 8-hydroxy-Efavirenz Glucuronide, no gene assigned.
- 8-hydroxy-Efavirenz [cytosol] -> 8-hydroxy-Efavirenz [extracellular space]. beta-glucuronidase reaction product export 8-hydroxy-Efavirenz, no gene assigned.
- 4-Aminobutanoate [extracellular space] + H+ [extracellular space] <-> 4-Aminobutanoate [cytosol] + H+ [cytosol]. Transport of 4-Aminobutyrate  via Proton Symport, Reversible, no gene assigned. MetaNetX MNXR94994.
- Acetaldehyde [extracellular space] <-> Acetaldehyde [cytosol]. Acetaldehyde Reversible Transport, no gene assigned. MetaNetX MNXR95212.
- N-acetyl-D-glucosamine [extracellular space] + Phosphoenolpyruvate [cytosol] -> N-acetyl-D-glucosamine 6-phosphate(2-) [cytosol] + Pyruvate [cytosol]. N-Acetyl-D-glucosamine transport via PEP:Pyr PTS (EC 2.7.1.69), encoded by HMPREF1313_RS01110 and unknown genes and HMPREF1313_RS01105. MetaNetX MNXR81468.
- Acetaminophen glucuronide [extracellular space] + H+ [extracellular space] -> Acetaminophen glucuronide [cytosol] + H+ [cytosol]. Glucuronate transport in via proton symport Acetaminophen glucuronide, no gene assigned.
- Acetaminophen Glucuronide [extracellular space] + H+ [extracellular space] -> Acetaminophen Glucuronide [cytosol] + H+ [cytosol]. Glucuronate transport in via proton symport Acetaminophen Glucuronide, no gene assigned.
- acetaminophen/ paracetamol [cytosol] -> acetaminophen/ paracetamol [extracellular space]. beta-glucuronidase reaction product export Acetaminophen, no gene assigned.
- Acetyl 4-Aminobenzoylglycine Glucuronide [extracellular space] + H+ [extracellular space] -> Acetyl 4-Aminobenzoylglycine Glucuronide [cytosol] + H+ [cytosol]. Glucuronate transport in via proton symport Acetyl 4-Aminobenzoylglycine Glucuronide, no gene assigned.
- Acetyl 4-Aminobenzoylglycine [cytosol] -> Acetyl 4-Aminobenzoylglycine [extracellular space]. beta-glucuronidase reaction product export Acetyl 4-Aminobenzoylglycine, no gene assigned.
- Acetate [extracellular space] <-> Acetate [cytosol]. acetate transporter, no gene assigned.
- Adenine [extracellular space] + H+ [extracellular space] -> Adenine [cytosol] + H+ [cytosol]. adenine transport in via proton symport, no gene assigned.
- L-alanyl-L-aspartate [extracellular space] + ATP [cytosol] + H2O [cytosol] -> ADP [cytosol] + L-alanyl-L-aspartate [cytosol] + H+ [cytosol] + phosphate [cytosol]. L-alanyl-L-aspartate transport via ABC system, encoded by HMPREF1313_RS01400 or HMPREF1313_RS09410 or (HMPREF1313_RS01315 or HMPREF1313_RS09220 or HMPREF1313_RS03055). MetaNetX MNXR66728.
- L-alanyl-L-glutamine [extracellular space] + ATP [cytosol] + H2O [cytosol] -> ADP [cytosol] + L-alanyl-L-glutamine [cytosol] + H+ [cytosol] + phosphate [cytosol]. L-alanyl-L-glutamine transport via ABC system, encoded by HMPREF1313_RS01400 or HMPREF1313_RS09410 or (HMPREF1313_RS03055 or HMPREF1313_RS09220 or HMPREF1313_RS01315). MetaNetX MNXR66733.
- L-alanyl-L-glutamate [extracellular space] + ATP [cytosol] + H2O [cytosol] -> ADP [cytosol] + L-alanyl-L-glutamate [cytosol] + H+ [cytosol] + phosphate [cytosol]. L-alanyl-L-glutamate transport via ABC system, encoded by HMPREF1313_RS01400 or HMPREF1313_RS09410 or (HMPREF1313_RS09220 or HMPREF1313_RS03055 or HMPREF1313_RS01315). MetaNetX MNXR27782.
- L-alanylglycine [extracellular space] + ATP [cytosol] + H2O [cytosol] -> ADP [cytosol] + L-alanylglycine [cytosol] + H+ [cytosol] + phosphate [cytosol]. L-alanylglycine transport via ABC system, encoded by HMPREF1313_RS01400 or HMPREF1313_RS09410 or (HMPREF1313_RS09220 or HMPREF1313_RS03055 or HMPREF1313_RS01315). MetaNetX MNXR66734.
- L-alanyl-L-histidine [extracellular space] + ATP [cytosol] + H2O [cytosol] -> ADP [cytosol] + L-alanyl-L-histidine [cytosol] + H+ [cytosol] + phosphate [cytosol]. L-alanyl-L-histidine transport via ABC system, encoded by HMPREF1313_RS01400 or HMPREF1313_RS09410 or (HMPREF1313_RS01315 or HMPREF1313_RS03055 or HMPREF1313_RS09220). MetaNetX MNXR66735.
- L-alanyl-L-leucine [extracellular space] + ATP [cytosol] + H2O [cytosol] -> ADP [cytosol] + L-alanyl-L-leucine [cytosol] + H+ [cytosol] + phosphate [cytosol]. L-alanyl-L-leucine transport via ABC system, encoded by HMPREF1313_RS01400 or HMPREF1313_RS09410 or (HMPREF1313_RS01315 or HMPREF1313_RS03055 or HMPREF1313_RS09220). MetaNetX MNXR66736.
- L-alanyl-L-threonine [extracellular space] + ATP [cytosol] + H2O [cytosol] -> ADP [cytosol] + L-alanyl-L-threonine [cytosol] + H+ [cytosol] + phosphate [cytosol]. L-alanyl-L-threonine transport via ABC system, encoded by HMPREF1313_RS01400 or HMPREF1313_RS09410 or (HMPREF1313_RS01315 or HMPREF1313_RS09220 or HMPREF1313_RS03055). MetaNetX MNXR79909.
- L-alanine [extracellular space] + H+ [extracellular space] <-> L-alanine [cytosol] + H+ [cytosol]. L-Alanine Reversible Transport via Proton Symport, no gene assigned. MetaNetX MNXR95704.
- 4-Hydroxyalprazolam Glucuronide [extracellular space] + H+ [extracellular space] -> 4-Hydroxyalprazolam Glucuronide [cytosol] + H+ [cytosol]. Glucuronate transport in via proton symport 4-Hydroxyalprazolam Glucuronide, no gene assigned.
- 4-Hydroxyalprazolam [cytosol] -> 4-Hydroxyalprazolam [extracellular space]. beta-glucuronidase reaction product export 4-Hydroxyalprazolam, no gene assigned.
- Alpha-Hydroxyalprazolam Glucuronide [extracellular space] + H+ [extracellular space] -> Alpha-Hydroxyalprazolam Glucuronide [cytosol] + H+ [cytosol]. Glucuronate transport in via proton symport Alpha-Hydroxyalprazolam Glucuronide, no gene assigned.
- Alpha-Hydroxyalprazolam [cytosol] -> Alpha-Hydroxyalprazolam [extracellular space]. beta-glucuronidase reaction product export Alpha-Hydroxyalprazolam, no gene assigned.
- Desmethylalfentanil Glucuronide (AM14 Glucuronide) [extracellular space] + H+ [extracellular space] -> Desmethylalfentanil Glucuronide (AM14 Glucuronide) [cytosol] + H+ [cytosol]. Glucuronate transport in via proton symport Desmethylalfentanil Glucuronide (AM14 Glucuronide), no gene assigned.
- Desmethylalfentanil (AM14) [cytosol] -> Desmethylalfentanil (AM14) [extracellular space]. beta-glucuronidase reaction product export Desmethylalfentanil (AM14), no gene assigned.
- AM1c (cyclosporine) [cytosol] -> AM1c (cyclosporine) [extracellular space]. beta-glucuronidase reaction product export AM1c (cyclosporine), no gene assigned.
- AM1c-glucuronide (cyclosporine) [extracellular space] + H+ [extracellular space] -> AM1c-glucuronide (cyclosporine) [cytosol] + H+ [cytosol]. Glucuronate transport in via proton symport AM1c-glucuronide (cyclosporine), no gene assigned.
- N-(4-Hydroxyphenyl)Propanamide Glucuronide (AM5 Glucuronide) [extracellular space] + H+ [extracellular space] -> N-(4-Hydroxyphenyl)Propanamide Glucuronide (AM5 Glucuronide) [cytosol] + H+ [cytosol]. Glucuronate transport in via proton symport N-(4-Hydroxyphenyl)Propanamide Glucuronide (AM5 Glucuronide), no gene assigned.
- N-(4-Hydroxyphenyl)Propanamide (AM5) [cytosol] -> N-(4-Hydroxyphenyl)Propanamide (AM5) [extracellular space]. beta-glucuronidase reaction product export N-(4-Hydroxyphenyl)Propanamide (AM5), no gene assigned.
- Desmethylnoralfentanil Glucuronide (AM6 Glucuronide) [extracellular space] + H+ [extracellular space] -> Desmethylnoralfentanil Glucuronide (AM6 Glucuronide) [cytosol] + H+ [cytosol]. Glucuronate transport in via proton symport Desmethylnoralfentanil Glucuronide (AM6 Glucuronide), no gene assigned.
- Desmethylnoralfentanil (AM6) [cytosol] -> Desmethylnoralfentanil (AM6) [extracellular space]. beta-glucuronidase reaction product export Desmethylnoralfentanil (AM6), no gene assigned.
- Carboxylamiodarone Glucuronide (M19) [extracellular space] + H+ [extracellular space] -> Carboxylamiodarone Glucuronide (M19) [cytosol] + H+ [cytosol]. Glucuronate transport in via proton symport Carboxylamiodarone Glucuronide (M19), no gene assigned.
- Carboxylamiodarone (M12) [cytosol] -> Carboxylamiodarone (M12) [extracellular space]. beta-glucuronidase reaction product export Carboxylamiodarone (M12), no gene assigned.
- Amiodarone Glucuronide (M16) [extracellular space] + H+ [extracellular space] -> Amiodarone Glucuronide (M16) [cytosol] + H+ [cytosol]. Glucuronate transport in via proton symport Amiodarone Glucuronide (M16), no gene assigned.
- Amiodarone [cytosol] -> Amiodarone [extracellular space]. beta-glucuronidase reaction product export Amiodarone, no gene assigned.
- Amantadine M6 Glucuronide [extracellular space] + H+ [extracellular space] -> Amantadine M6 Glucuronide [cytosol] + H+ [cytosol]. Glucuronate transport in via proton symport Amantadine M6 Glucuronide, no gene assigned.
- Oxidation Product Of M3 M6 [cytosol] -> Oxidation Product Of M3 M6 [extracellular space]. beta-glucuronidase reaction product export Oxidation Product Of M3 M6, no gene assigned.
- 4-Aminobenzoylglycine Glucuronide [extracellular space] + H+ [extracellular space] -> 4-Aminobenzoylglycine Glucuronide [cytosol] + H+ [cytosol]. Glucuronate transport in via proton symport 4-Aminobenzoylglycine Glucuronide, no gene assigned.
- 4-Aminobenzoylglycine [cytosol] -> 4-Aminobenzoylglycine [extracellular space]. beta-glucuronidase reaction product export 4-Aminobenzoylglycine, no gene assigned.
- Arbutin [extracellular space] + Phosphoenolpyruvate [cytosol] -> Arbutin 6-phosphate [cytosol] + Pyruvate [cytosol]. arbutin transport via PEP:Pyr PTS, encoded by HMPREF1313_RS08700 and HMPREF1313_RS01110 and HMPREF1313_RS08700 and HMPREF1313_RS08700 and HMPREF1313_RS01105. MetaNetX MNXR27756.
- L-arabinose [extracellular space] + ATP [cytosol] + H2O [cytosol] -> ADP [cytosol] + L-arabinose [cytosol] + H+ [cytosol] + phosphate [cytosol]. L-arabinose transport via ABC system (EC 3.6.3.17), encoded by ((HMPREF1313_RS00660 or HMPREF1313_RS09435) and (HMPREF1313_RS09445 or HMPREF1313_RS00650 or HMPREF1313_RS03315) and (HMPREF1313_RS00655 or HMPREF1313_RS06170 or HMPREF1313_RS09720 or HMPREF1313_RS09440)) or HMPREF1313_RS09015 or HMPREF1313_RS06220. MetaNetX MNXR774.
- L-arabinose [extracellular space] + H+ [extracellular space] <-> L-arabinose [cytosol] + H+ [cytosol]. L-arabinose transport via proton symport, encoded by HMPREF1313_RS05925 or HMPREF1313_RS05915. MetaNetX MNXR775.
- L-aspartate [extracellular space] + H+ [extracellular space] <-> L-aspartate [cytosol] + H+ [cytosol]. L-aspartate reversible transport via proton symport, no gene assigned. MetaNetX MNXR873.
- atorvastatin-acid [cytosol] -> atorvastatin-acid [extracellular space]. beta-glucuronidase reaction product export atorvastatin-acid, no gene assigned.
- atorvastatin-acyl-glucuronide / G2 [extracellular space] + H+ [extracellular space] -> atorvastatin-acyl-glucuronide / G2 [cytosol] + H+ [cytosol]. Glucuronate transport in via proton symport atorvastatin-acyl-glucuronide / G2, no gene assigned.
- atorvastatin-ether-glucuronide -G1 [extracellular space] + H+ [extracellular space] -> atorvastatin-ether-glucuronide -G1 [cytosol] + H+ [cytosol]. Glucuronate transport in via proton symport atorvastatin-ether-glucuronide -G1, no gene assigned.
- atorvastatin-lactone-ether-glucuronide / G3 [extracellular space] + H+ [extracellular space] -> atorvastatin-lactone-ether-glucuronide / G3 [cytosol] + H+ [cytosol]. Glucuronate transport in via proton symport atorvastatin-lactone-ether-glucuronide / G3, no gene assigned.
- atorvastatin-lactone [cytosol] -> atorvastatin-lactone [extracellular space]. beta-glucuronidase reaction product export atorvastatin-lactone, no gene assigned.
- Bis-(P-Hydroxy-Phenyl)-Pyridyl-2-Methane Glucuronide [extracellular space] + H+ [extracellular space] -> Bis-(P-Hydroxy-Phenyl)-Pyridyl-2-Methane Glucuronide [cytosol] + H+ [cytosol]. Glucuronate transport in via proton symport Bis-(P-Hydroxy-Phenyl)-Pyridyl-2-Methane Glucuronide, no gene assigned.
- (Bis-(P-Hydroxyphenyl)-Pyridyl-2-Methane [cytosol] -> (Bis-(P-Hydroxyphenyl)-Pyridyl-2-Methane [extracellular space]. beta-glucuronidase reaction product export (Bis-(P-Hydroxyphenyl)-Pyridyl-2-Methane, no gene assigned.
- Cholate [extracellular space] + H+ [extracellular space] <-> Cholate [cytosol] + H+ [cytosol]. Bile acid transport, cholate, no gene assigned.
- chenodeoxycholate [extracellular space] + H+ [extracellular space] <-> chenodeoxycholate [cytosol] + H+ [cytosol]. Bile acid transport, chenodeoxycholate, no gene assigned.
- BILR 355 [cytosol] -> BILR 355 [extracellular space]. beta-glucuronidase reaction product export BILR 355, no gene assigned.
- BILR M10 [extracellular space] + H+ [extracellular space] -> BILR M10 [cytosol] + H+ [cytosol]. Glucuronate transport in via proton symport BILR M10, no gene assigned.
- BILR M12 [extracellular space] + H+ [extracellular space] -> BILR M12 [cytosol] + H+ [cytosol]. Glucuronate transport in via proton symport BILR M12, no gene assigned.
- BILR M14 [cytosol] -> BILR M14 [extracellular space]. beta-glucuronidase reaction product export BILR M14, no gene assigned.
- BILR M15 [extracellular space] + H+ [extracellular space] -> BILR M15 [cytosol] + H+ [cytosol]. Glucuronate transport in via proton symport BILR M15, no gene assigned.
- BILR M16 [extracellular space] + H+ [extracellular space] -> BILR M16 [cytosol] + H+ [cytosol]. Glucuronate transport in via proton symport BILR M16, no gene assigned.
- BILR M7 [cytosol] -> BILR M7 [extracellular space]. beta-glucuronidase reaction product export BILR M7, no gene assigned.
- Bosentan Glucuronide [extracellular space] + H+ [extracellular space] -> Bosentan Glucuronide [cytosol] + H+ [cytosol]. Glucuronate transport in via proton symport Bosentan Glucuronide, no gene assigned.
- Bosentan [cytosol] -> Bosentan [extracellular space]. beta-glucuronidase reaction product export Bosentan, no gene assigned.
- Biotin [extracellular space] <-> Biotin [cytosol]. Biotin uptake via permease (reversible), no gene assigned.
- ATP [cytosol] + Biotin [extracellular space] + H2O [cytosol] -> ADP [cytosol] + Biotin [cytosol] + H+ [cytosol] + phosphate [cytosol]. Biotin transport via ABC system, encoded by 1161744.3.1283_16.peg. MetaNetX MNXR27598.
- n-butylamine [extracellular space] + H+ [extracellular space] <-> n-butylamine [cytosol] + H+ [cytosol]. n-butylamine transport in via proton symport, no gene assigned.
- Benzoic Acid Glucuronide [extracellular space] + H+ [extracellular space] -> Benzoic Acid Glucuronide [cytosol] + H+ [cytosol]. Glucuronate transport in via proton symport Benzoic Acid Glucuronide, no gene assigned.
- benzoate [cytosol] -> benzoate [extracellular space]. beta-glucuronidase reaction product export Benzoate, no gene assigned.
- S-carboxy ibuprofen glucuronide [extracellular space] + H+ [extracellular space] -> S-carboxy ibuprofen glucuronide [cytosol] + H+ [cytosol]. Glucuronate transport in via proton symport (in),S-carboxy ibuprofen glucuronide, no gene assigned.
- S-carboxy ibuprofen [cytosol] -> S-carboxy ibuprofen [extracellular space]. beta-glucuronidase reaction product export,S-carboxy ibuprofen, no gene assigned.
- calcium(2+) [extracellular space] + H+ [cytosol] -> calcium(2+) [cytosol] + H+ [extracellular space]. Calcium transport via proton antiport, irreversible, no gene assigned. MetaNetX MNXR1036.
- Carbamazepine Glucuronide [extracellular space] + H+ [extracellular space] -> Carbamazepine Glucuronide [cytosol] + H+ [cytosol]. Glucuronate transport in via proton symport Carbamazepine Glucuronide, no gene assigned.
- Carbamazepine [cytosol] -> Carbamazepine [extracellular space]. beta-glucuronidase reaction product export Carbamazepine, no gene assigned.
- Cob(I)alamin [cytosol] -> Cob(I)alamin [extracellular space]. Cobalamin secretion, no gene assigned.
- ATP [cytosol] + Cadmium [cytosol] + H2O [cytosol] -> ADP [cytosol] + Cadmium [extracellular space] + H+ [cytosol] + phosphate [cytosol]. cadmium transport out via ABC system (EC 3.6.3.3, 3.6.3.46), encoded by HMPREF1313_RS01095 or HMPREF1313_RS00560. MetaNetX MNXR19981.
- Cadmium [cytosol] + H+ [extracellular space] + potassium [extracellular space] <-> Cadmium [extracellular space] + H+ [cytosol] + potassium [cytosol]. cadmium transport out via antiport, reversible, encoded by HMPREF1313_RS01670. MetaNetX MNXR79902.
- potassium [extracellular space] <-> potassium [cytosol]. potassium transport via uniport reversible (facilitated diffusion), no gene assigned. MetaNetX MNXR3189.
- H+ [extracellular space] + potassium [cytosol] -> H+ [cytosol] + potassium [extracellular space]. potassium proton antiporter irreversible, encoded by HMPREF1313_RS01800 or HMPREF1313_RS01805.
- H+ [extracellular space] + potassium [extracellular space] + Zinc [cytosol] <-> H+ [cytosol] + potassium [cytosol] + Zinc [extracellular space]. Zinc transport out via antiport, encoded by HMPREF1313_RS01670. MetaNetX MNXR27629.
- ATP [cytosol] + H2O [cytosol] + Zinc [extracellular space] -> ADP [cytosol] + H+ [cytosol] + phosphate [cytosol] + Zinc [cytosol]. zinc transport via ABC system (EC 3.6.3.5), encoded by HMPREF1313_RS10165 and HMPREF1313_RS10160 and (HMPREF1313_RS02205 or HMPREF1313_RS10155). MetaNetX MNXR5385.
- CD6168 Glucuronide [extracellular space] + H+ [extracellular space] -> CD6168 Glucuronide [cytosol] + H+ [cytosol]. Glucuronate transport in via proton symport CD6168 Glucuronide, no gene assigned.
- CD6168 [cytosol] -> CD6168 [extracellular space]. beta-glucuronidase reaction product export CD6168, no gene assigned.
- ATP [cytosol] + L-cysteinylglycine [extracellular space] + H2O [cytosol] -> ADP [cytosol] + L-cysteinylglycine [cytosol] + H+ [cytosol] + phosphate [cytosol]. L-cysteinylglycine transport via ABC system, encoded by HMPREF1313_RS01400 or HMPREF1313_RS09410 or (HMPREF1313_RS03055 or HMPREF1313_RS09220 or HMPREF1313_RS01315). MetaNetX MNXR1130.
- Chloramphenicol 3-Glucuronide [extracellular space] + H+ [extracellular space] -> Chloramphenicol 3-Glucuronide [cytosol] + H+ [cytosol]. Glucuronate transport in via proton symport Chloramphenicol 3-Glucuronide, no gene assigned.
- Carboxycelecoxib Glucuronide [extracellular space] + H+ [extracellular space] -> Carboxycelecoxib Glucuronide [cytosol] + H+ [cytosol]. Glucuronate transport in via proton symport Carboxycelecoxib Glucuronide, no gene assigned.
- Carboxycelecoxib [cytosol] -> Carboxycelecoxib [extracellular space]. beta-glucuronidase reaction product export Carboxycelecoxib, no gene assigned.
- Celecoxib Glucuronide [extracellular space] + H+ [extracellular space] -> Celecoxib Glucuronide [cytosol] + H+ [cytosol]. Glucuronate transport in via proton symport Celecoxib Glucuronide, no gene assigned.
- Celecoxib [cytosol] -> Celecoxib [extracellular space]. beta-glucuronidase reaction product export Celecoxib, no gene assigned.
- Clopidogrel Carboxylic Acid [cytosol] -> Clopidogrel Carboxylic Acid [extracellular space]. beta-glucuronidase reaction product export Clopidogrel Carboxylic Acid, no gene assigned.
- Clopidogrel Acyl-Beta-D-Glucuronide [extracellular space] + H+ [extracellular space] -> Clopidogrel Acyl-Beta-D-Glucuronide [cytosol] + H+ [cytosol]. Glucuronate transport in via proton symport Clopidogrel Acyl-Beta-D-Glucuronide, no gene assigned.
- CO2 [extracellular space] <-> CO2 [cytosol]. CO2 Transporter via Diffusion, no gene assigned. MetaNetX MNXR96810.
- Co2+ [cytosol] <-> Co2+ [extracellular space]. cobalt transport in/out via permease (no H+), encoded by HMPREF1313_RS03460. MetaNetX MNXR82021.
- cerivastatin-M1 [cytosol] -> cerivastatin-M1 [extracellular space]. beta-glucuronidase reaction product export cerivastatin-M1, no gene assigned.
- cerivastatin-M23 [cytosol] -> cerivastatin-M23 [extracellular space]. beta-glucuronidase reaction product export cerivastatin-M23, no gene assigned.
- cerivastatin-M1-glucuronide [extracellular space] + H+ [extracellular space] -> cerivastatin-M1-glucuronide [cytosol] + H+ [cytosol]. Glucuronate transport in via proton symport cerivastatin-M1-glucuronide, no gene assigned.
- cerivastatin-M23-glucuronide [extracellular space] + H+ [extracellular space] -> cerivastatin-M23-glucuronide [cytosol] + H+ [cytosol]. Glucuronate transport in via proton symport cerivastatin-M23-glucuronide, no gene assigned.
- L-cysteine [extracellular space] + H+ [extracellular space] <-> L-cysteine [cytosol] + H+ [cytosol]. L-cysteine reversible transport via proton symport, no gene assigned.
- Deaminated Amiodarone Glucuronide (M14) [extracellular space] + H+ [extracellular space] -> Deaminated Amiodarone Glucuronide (M14) [cytosol] + H+ [cytosol]. Glucuronate transport in via proton symport Deaminated Amiodarone Glucuronide (M14), no gene assigned.
- Deaminated Amiodarone (M5) [cytosol] -> Deaminated Amiodarone (M5) [extracellular space]. beta-glucuronidase reaction product export Deaminated Amiodarone (M5), no gene assigned.
- deoxycholic acid [cytosol] + H+ [cytosol] <-> deoxycholic acid [extracellular space] + H+ [extracellular space]. Deoxycholate exporter, no gene assigned.
- Diclofenac Acyl Glucuronide [extracellular space] + H+ [extracellular space] -> Diclofenac Acyl Glucuronide [cytosol] + H+ [cytosol]. Glucuronate transport in via proton symport Diclofenac Acyl Glucuronide, no gene assigned.
- Diclofenac [cytosol] -> Diclofenac [extracellular space]. beta-glucuronidase reaction product export Diclofenac, no gene assigned.
- Di-N-Desethylamiodarone Glucuronide Conjugate (DDEA_Glc) [extracellular space] + H+ [extracellular space] -> Di-N-Desethylamiodarone Glucuronide Conjugate (DDEA_Glc) [cytosol] + H+ [cytosol]. Glucuronate transport in via proton symport Di-N-Desethylamiodarone Glucuronide Conjugate (DDEA_Glc), no gene assigned.